Cardiolipin Biosynthesis CL(14:0/18:1(9Z)/18:0/16:1(9Z)) (SMP0220962)

Organism: Homo sapiens
Category: Metabolite Pathway / Metabolic

Summary:
Cardiolipin (CL) is an important component of the inner mitochondrial membrane where it constitutes about 20% of the total lipid composition. It is essential for the optimal function of numerous enzymes that are involved in mitochondrial energy metabolism (Wikipedia). Cardiolipin biosynthesis occurs mainly in the mitochondria, but there also exists an alternative synthesis route for CDP-diacylglycerol that takes place in the endoplasmic reticulum. This second route may supplement this pathway. All membrane-localized enzymes are coloured dark green in the image. First, dihydroxyacetone phosphate (or glycerone phosphate) from glycolysis is used by the cytosolic enzyme glycerol-3-phosphate dehydrogenase [NAD(+)] to synthesize sn-glycerol 3-phosphate. Second, the mitochondrial outer membrane enzyme glycerol-3-phosphate acyltransferase esterifies an acyl-group to the sn-1 position of sn-glycerol 3-phosphate to form 1-acyl-sn-glycerol 3-phosphate (lysophosphatidic acid or LPA). Third, the enzyme 1-acyl-sn-glycerol-3-phosphate acyltransferase converts LPA into phosphatidic acid (PA or 1,2-diacyl-sn-glycerol 3-phosphate) by esterifying an acyl-group to the sn-2 position of the glycerol backbone. PA is then transferred to the inner mitochondrial membrane to continue cardiolipin synthesis. Fourth, magnesium-dependent phosphatidate cytidylyltransferase catalyzes the conversion of PA into CDP-diacylglycerol. Fifth, CDP-diacylglycerol--glycerol-3-phosphate 3-phosphatidyltransferase synthesizes phosphatidylglycerophosphate (PGP). Sixth, phosphatidylglycerophosphatase and protein-tyrosine phosphatase dephosphorylates PGP to form phosphatidylglycerol (PG). Last, cardiolipin synthase catalyzes the synthesis of cardiolipin by transferring a phosphatidyl group from a second CDP-diacylglycerol to PG. It requires a divalent metal cation cofactor.

Reactions among these elements:
1. Dihydroxyacetone phosphate + NADH => Glycerol 3-phosphate + NAD; catalysed by Glycerol-3-phosphate dehydrogenase [NAD(+)], cytoplasmic (GPD1)
2. CDP-DG(14:0/18:1(9Z)) + Glycerol 3-phosphate => PGP(14:0/18:1(9Z)) + Cytidine monophosphate; catalysed by CDP-diacylglycerol--glycerol-3-phosphate 3-phosphatidyltransferase, mitochondrial
3. Tetradecanoyl-CoA  + Glycerol 3-phosphate => Coenzyme A + LysoPA(14:0/0:0); catalysed by Glycerol-3-phosphate acyltransferase (GPAM), glycerol-3-phosphate acyltransferase
4. LysoPA(14:0/0:0) + Oleoyl-CoA => Coenzyme A + PA(14:0/18:1(9Z)); catalysed by 1-Acyl-sn-glycerol-3-phosphate acyltransferase epsilon

Proteins:
Glycerol-3-phosphate dehydrogenase [NAD(+)], cytoplasmic (GPD1, P21695); 1-Acyl-sn-glycerol-3-phosphate acyltransferase epsilon (AGPAT5, Q9NUQ2); Phosphatidate cytidylyltransferase 2 (CDS2, O95674); CDP-diacylglycerol--glycerol-3-phosphate 3-phosphatidyltransferase, mitochondrial (PGS1, Q32NB8); Phosphatidylglycerophosphatase and protein-tyrosine phosphatase 1 (PTPMT1, Q8WUK0); Cardiolipin synthase (CRLS1, Q9UJA2); Glycerol-3-phosphate acyltransferase

Genes in the diagram:
GPAM

Metabolites:
CDP-DG(14:0/18:1(9Z)); Coenzyme A; Cytidine monophosphate; Cytidine triphosphate; Dihydroxyacetone phosphate; Glycerol 3-phosphate; Hydrogen Ion; LysoPA(14:0/0:0); NAD; NADH; Oleoyl-CoA; PA(14:0/18:1(9Z)); PG(16:0/16:0); PGP(14:0/18:1(9Z)); Phosphate; Pyrophosphate; Tetradecanoyl-CoA ; Water

References:
PMID 16678169, PMID 21173190, PMID 22409430, PMID 16460752, PMID 24549054, PMID 7772607, PMID 14702039, PMID 17974005